Glutathione metabolism in Bacillus cellulosilyticus (strain ATCC 21833 / DSM 2522 / FERM P-1141 / JCM 9156 / N-4)
Subsystem of Path2Models BMID000000141870, a genome-scale metabolic model of Bacillus cellulosilyticus (strain ATCC 21833 / DSM 2522 / FERM P-1141 / JCM 9156 / N-4). It holds 14 reactions and 22 genes.
The model assigns no subsystems; reactions are grouped by the KEGG pathway of their KEGG reaction, so a group may be only a fragment of its pathway. Arrows are two-way because the pipeline did not curate directions.

1. 6-phospho-D-gluconate:NADP+ 2-oxidoreductase (decarboxylating) (MNXR2793_i), EC 1.1.1.-, 1.1.1.44
   CO(2) + D-ribulose 5-phosphate(2-) + NADPH ⇌ 6-phosphonatooxy-D-gluconate + NADP(+)  (intracellular)
   Genes: Bcell_3669 or MetaCyc_GHTT_3779_MONOMER or MetaCyc_GHTT_4255_MONOMER
   KEGG R01528

2. D-glucose-6-phosphate:NADP+ 1-oxidoreductase (MNXR2456_i), EC 1.1.1.49
   H(+) + 6-O-phosphono-D-glucono-1,5-lactone + NADPH ⇌ NADP(+) + beta-D-glucose 6-phosphate(2-)  (intracellular)
   Genes: Bcell_1992 or Bcell_3667 or MetaCyc_GHTT_2064_MONOMER or MetaCyc_GHTT_3777_MONOMER
   KEGG R00835, R02736

3. Isocitrate:NADP+ oxidoreductase (decarboxylating) (MNXR31729_i), EC 1.1.1.42
   CO(2) + 2-oxoglutarate + NADPH ⇌ NADP(+) + isocitrate(3-)  (intracellular)
   Genes: Bcell_2843 or Bcell_3219
   KEGG R00267

4. S-adenosylmethioninamine:spermidine 3-aminopropyltransferase (MNXR4895_i), EC 2.5.1.16, 2.5.1.22
   H(+) + 5'-S-methyl-5'-thioadenosine + spermine(4+) ⇌ spermidine(3+) + S-adenosylmethioninaminium  (intracellular)
   Genes: Bcell_4125 or MetaCyc_GHTT_4234_MONOMER
   KEGG R02869

5. S-adenosylmethioninamine:putrescine 3-aminopropyltransferase (MNXR4892_i), EC 2.5.1.16
   H(+) + spermidine(3+) + 5'-S-methyl-5'-thioadenosine ⇌ putrescine + S-adenosylmethioninaminium  (intracellular)
   Genes: Bcell_4125 or MetaCyc_GHTT_4234_MONOMER
   KEGG R01920

6. S-adenosylmethioninamine:cadaverine 3-aminopropyltransferase (MNXR60752_i), EC 2.5.1.16
   H(+) + 5'-S-methyl-5'-thioadenosine + aminopropylcadaverine ⇌ S-adenosylmethioninaminium + cadaverine  (intracellular)
   Genes: Bcell_4125
   KEGG R08359

7. (5-Glutamyl)-peptide:amino-acid 5-glutamyltransferase (MNXR48635_i), EC 2.3.2.2
   H2O + R-S-Glutathione ⇌ H(+) + R-S-Cysteinylglycine + L-glutamate  (intracellular)
   Genes: Bcell_0973 or Bcell_1242 or Bcell_2291
   KEGG R03916

8. R04951 (MNXR15854_i), EC 3.4.11.1, 3.4.11.2, 3.4.11.23, 3.4.13.-
   H2O + R-S-Cysteinylglycine ⇌ S-alkyl-L-cysteine + glycine  (intracellular)
   Genes: Bcell_0529
   KEGG R04951

9. L-cysteinylglycine dipeptidase (MNXR718_i), EC 3.4.11.1, 3.4.11.2, 3.4.11.23, 3.4.13.-, 3.4.13.18, 3.4.13.3
   H2O + L-cysteinylglycine ⇌ glycine + L-cysteine zwitterion  (intracellular)
   Genes: Bcell_0529 or MetaCyc_GHTT_574_MONOMER
   KEGG R00899

10. glutathione gamma-glutamylaminopeptidase (MNXR31648_i), EC 2.3.2.2, 3.4.11.4, 3.4.19.13
   H2O + glutathione ⇌ L-cysteinylglycine + L-glutamate  (intracellular)
   Genes: Bcell_0973 or Bcell_1242 or Bcell_2291
   KEGG R00494

11. glutathione:L-amino-acid 5-glutamyltransferase (MNXR54737_i), EC 2.3.2.2
   H(+) + an L-amino acid + glutathione ⇌ 5-L-glutamyl amino acid + L-cysteinylglycine  (intracellular)
   Genes: Bcell_0973 or Bcell_1242 or Bcell_2291 or MetaCyc_GHTT_1018_MONOMER or MetaCyc_GHTT_1306_MONOMER or MetaCyc_GHTT_2369_MONOMER
   KEGG R01262

12. (5-L-Glutamyl)-L-amino-acid 5-glutamyltransferase (cyclizing) (MNXR54280_i), EC 2.3.2.4
   H(+) + an L-amino acid + 5-oxo-L-prolinate ⇌ 5-L-glutamyl amino acid  (intracellular)
   KEGG R03749

13. 5-oxo-L-proline amidohydrolase (ATP-hydrolysing) (MNXR33124_i), EC 3.5.2.9
   2 H2O + ATP + 5-oxo-L-prolinate ⇌ H(+) + ADP + L-glutamate + phosphate  (intracellular)
   Genes: MetaCyc_GHTT_2482_MONOMER
   KEGG R00251

14. glutathione:hydrogen-peroxide oxidoreductase (MNXR2828_i), EC 1.11.1.9
   hydrogen peroxide + 2 glutathione ⇌ glutathione disulfide(2-) + 2 H2O  (intracellular)
   Genes: Bcell_0267 or Bcell_0849
   KEGG R00274